Lysine biosynthesis in Lactiplantibacillus plantarum
Subsystem of Lactobacillus plantarum strain 19.1 (Tjmoutinho/Lactobacillus), a genome-scale metabolic model of Lactiplantibacillus plantarum. It holds 7 reactions and 4 genes.
The model file names no subsystems; reactions are grouped by the subsystem or pathway that their identifiers have in BiGG, VMH, KEGG or MetaCyc, so a group may be only a fragment of its pathway.

- H2O + N-acetyl-LL-2,6-diaminopimelate <-> Acetate + LL-2,6-Diaminopimelate in the cytosol. N6-Acetyl-LL-2,6-diaminoheptanedioate amidohydrolase (EC 3.5.1.47), encoded by 1590_._201_._peg_._1889.
- LL-2,6-Diaminopimelate <-> meso-2,6-Diaminopimelate in the cytosol. LL-2,6-Diaminoheptanedioate 2-epimerase (EC 5.1.1.7), encoded by 1590_._201_._peg_._3505.
- H+ + meso-2,6-Diaminopimelate <-> CO2 + L-Lysine in the cytosol. meso-2,6-diaminoheptanedioate carboxy-lyase (L-lysine-forming) (EC 4.1.1.20), encoded by 1590_._201_._peg_._3045.
- ATP + meso-2,6-Diaminopimelate + UDP-N-acetylmuramoyl-L-alanyl-D-glutamate -> ADP + Phosphate + H+ + UDP-N-acetylmuramoyl-L-alanyl-D-gamma-glutamyl-meso-2-6-diaminopimelate in the cytosol. UDP-N-acetylmuramoyl-L-alanyl-D-glutamate:(L)-meso-2,6-diaminoheptanedioate gamma-ligase (ADP-forming) (EC 6.3.2.13), no gene assigned.
- ATP + Ala-Ala + UDP-N-acetylmuramoyl-L-alanyl-D-gamma-glutamyl-meso-2-6-diaminopimelate -> ADP + Phosphate + H+ + UDP-N-acetylmuramoyl-L-alanyl-D-glutamyl-6-carboxy-L-lysyl-D-alanyl- D-alanine in the cytosol. UDP-N-acetylmuramoyl-L-alanyl-D-glutamyl-meso-2,6-diaminoheptanedioate:D-alanyl-D-alanine ligase(ADP-forming) (EC 6.3.2.10, 6.3.2.15), no gene assigned.
- L-2-Amino-6-oxopimelate -> H2O + H+ + tetrahydrodipicolinate in the cytosol. rxn03012 (EC 3.5.99.-), no gene assigned.
- H2O + Acetyl-CoA + tetrahydrodipicolinate <-> CoA + L-2-Acetamido-6-oxopimelate in the cytosol. Acetyl-CoA:L-2,3,4,5-tetrahydrodipicolinate N2-acetyltransferase (EC 2.3.1.89), encoded by 1590_._201_._peg_._1888.